E. coli wt5h (JBEI/jqmm): Methylglyoxal Metabolism
Organism: Escherichia coli str. K-12 substr. MG1655
3 reactions and 3 genes.

reaction | equation | compartment | EC | gene rule | PMID
MGSA: Methylglyoxal synthase | Dihydroxyacetone phosphate => Methylglyoxal + Phosphate | cytosol | 4.2.3.3 | mgsA [b0963] | -
LGTHL: Lactoylglutathione lyase | Reduced glutathione + Methylglyoxal => R S Lactoylglutathione | cytosol | 4.4.1.5 | gloA [b1651] | -
GLYOX: Hydroxyacylglutathione hydrolase | H2O + R S Lactoylglutathione => Reduced glutathione + H + D Lactate | cytosol | 3.1.2.6 | gloB [b0212] | -